Model Exported from COBRA Toolbox (emilpaulitz/PCM): phosphatidylglycerol synthesis, chloroplast
Organism: an organism or community that the file does not name
6 reactions and 6 genes.

- O2, oxygen [chloroplast] + 2 H+, proton [chloroplast] + 2 Reduced ferredoxin [chloroplast] + [GP0401] PG(18:1(9Z)/16:0), prokaryotic [chloroplastMembrane] + 43.232 prot_G00439 [chloroplast] -> 2 H2O, water [chloroplast] + 2 Oxidized ferredoxin [chloroplast] + [GP0401] PG(18:1(9Z)/16:1(3E)), prokaryotic [chloroplastMembrane]. palmitoyl-glycerolipid 3-E-desaturase (EC 1.14.19.43), encoded by ATZin9_2G23750.
- H2O, water [chloroplast] + [GP0501] PGP(18:1(9Z)/16:0), prokaryotic [chloroplastMembrane] + 0.374213 prot_G00691 [chloroplast] -> Orthophosphate [chloroplast] + [GP0401] PG(18:1(9Z)/16:0), prokaryotic [chloroplastMembrane]. phosphatidylglycerol-phosphate phosphatase (EC 3.1.3.27), encoded by ATZin9_3G53880.
- O2, oxygen [chloroplast] + 2 H+, proton [chloroplast] + 2 Reduced ferredoxin [chloroplast] + [GP0401] PG(18:1(9Z)/16:0), prokaryotic [chloroplastMembrane] + 49.8987 prot_G01028 [chloroplast] -> 2 H2O, water [chloroplast] + 2 Oxidized ferredoxin [chloroplast] + [GP0401] PG(18:1(9Z)/16:1(3E)), prokaryotic [chloroplastMembrane]. palmitoyl-glycerolipid 3-E-desaturase (EC 1.14.19.43), encoded by ATZin9_4G34450.
- O2, oxygen [chloroplast] + 2 H+, proton [chloroplast] + 2 Reduced ferredoxin [chloroplast] + [GP0401] PG(18:1(9Z)/16:1(3E)), prokaryotic [chloroplastMembrane] + 91.6879 prot_G01027 [chloroplast] -> 2 H2O, water [chloroplast] + 2 Oxidized ferredoxin [chloroplast] + [GP0401] PG(18:2(9Z,12Z)/16:1(3E)), prokaryotic [chloroplastMembrane]. omega-6 fatty acid desaturase, chloroplastic (EC 1.14.19.23), encoded by ATZin9_4G38430.
- O2, oxygen [chloroplast] + 2 H+, proton [chloroplast] + 2 Reduced ferredoxin [chloroplast] + [GP0401] PG(18:2(9Z,12Z)/16:1(3E)), prokaryotic [chloroplastMembrane] + 70.4592 prot_G00810 [chloroplast] -> 2 H2O, water [chloroplast] + 2 Oxidized ferredoxin [chloroplast] + [GP0401] PG(18:3(9Z,12Z,15Z)/16:1(3E)), prokaryotic [chloroplastMembrane]. sn-2 acyl-lipid omega-3 desaturase, chloroplastic (EC 1.14.19.35), encoded by ATZin9_3G20040.
- O2, oxygen [chloroplast] + 2 H+, proton [chloroplast] + 2 Reduced ferredoxin [chloroplast] + [GP0401] PG(18:2(9Z,12Z)/16:1(3E)), prokaryotic [chloroplastMembrane] + 69.0637 prot_G01387 [chloroplast] -> 2 H2O, water [chloroplast] + 2 Oxidized ferredoxin [chloroplast] + [GP0401] PG(18:3(9Z,12Z,15Z)/16:1(3E)), prokaryotic [chloroplastMembrane]. sn-2 acyl-lipid omega-3 desaturase, chloroplastic (EC 1.14.19.35), encoded by ATZin9_5G14350.